Arginine and proline metabolism in [Clostridium] saccharolyticum WM1
Subsystem of . (ModelSEED/MicrobiomeNotebooks), a genome-scale metabolic model of [Clostridium] saccharolyticum WM1. It holds 24 reactions and 29 genes.
The model file names no subsystems; reactions are grouped by the subsystem or pathway that their identifiers have in BiGG, VMH, KEGG or MetaCyc, so a group may be only a fragment of its pathway.

- 2-Oxoglutarate + N-Acetylornithine ⇌ L-Glutamate + 2-Acetamido-5-oxopentanoate in the cytosol. N2-Acetyl-L-ornithine:2-oxoglutarate aminotransferase (EC 2.6.1.11), encoded by CNGHJF_16570.
- ATP + L-Glutamate → ADP + L-Glutamyl 5-phosphate in the cytosol. ATP:L-glutamate 5-phosphotransferase (EC 2.7.2.11), encoded by CNGHJF_10510.
- NADPH + H+ + L-Glutamyl 5-phosphate → NADP + Phosphate + L-Glutamate5-semialdehyde in the cytosol. L-glutamate-5-semialdehyde:NADP+ 5-oxidoreductase (phosphorylating) (EC 1.2.1.41), encoded by CNGHJF_10495.
- L-Glutamate5-semialdehyde → H2O + H+ + 1-Pyrroline-5-carboxylate in the cytosol. L-glutamate 5-semialdehyde dehydratase (spontaneous), no gene assigned.
- NADP + L-Proline ⇌ NADPH + 2 H+ + 1-Pyrroline-5-carboxylate in the cytosol. L-Proline:NADP+ 5-oxidoreductase (EC 1.5.1.2), encoded by CNGHJF_18275.
- NAD + L-Proline ⇌ NADH + 2 H+ + 1-Pyrroline-5-carboxylate in the cytosol. L-Proline:NAD+ 5-oxidoreductase (EC 1.5.1.2), encoded by CNGHJF_18275.
- Acetyl-CoA + L-Glutamate → CoA + H+ + N-Acetyl-L-glutamate in the cytosol. Acetyl-CoA:L-glutamate N-acetyltransferase (EC 2.3.1.1), encoded by CNGHJF_16580 or CNGHJF_02110 or CNGHJF_09015 or CNGHJF_12475 or CNGHJF_13220 or CNGHJF_13380 or CNGHJF_15610 or CNGHJF_15845 or CNGHJF_16470 or CNGHJF_16900 or CNGHJF_21115.
- L-Glutamate + N-Acetylornithine ⇌ Ornithine + N-Acetyl-L-glutamate in the cytosol. N2-Acetyl-L-ornithine:L-glutamate N-acetyltransferase (EC 2.3.1.35), encoded by CNGHJF_16580.
- Ornithine + H+ → CO2 + Putrescine in the cytosol. L-ornithine carboxy-lyase (putrescine-forming) (EC 4.1.1.17), encoded by CNGHJF_00145.
- 2-Oxoglutarate + Putrescine ⇌ L-Glutamate + 4-Aminobutanal in the cytosol. putrescine:2-oxoglutarate aminotransferase (EC 2.6.1.29, 2.6.1.82), encoded by CNGHJF_19670.
- H2O + NADP + 4-Aminobutanal → NADPH + 2 H+ + GABA in the cytosol. 4-Aminobutyraldehyde:NAD+ oxidoreductase (EC 1.2.1.3), encoded by CNGHJF_08800.
- H2O + NAD + 4-Aminobutanal → NADH + 2 H+ + GABA in the cytosol. 4-aminobutanal:NAD+ 1-oxidoreductase (EC 1.2.1.-, 1.2.1.19, 1.2.1.3), encoded by CNGHJF_08800.
- NADPH + H+ + Putrescine + L-Aspartate4-semialdehyde ⇌ H2O + NADP + (2S)-2-amino-5-[(3-aminopropyl)amino]pentanoate in the cytosol. carboxyspermidine:NADP+ oxidoreductase (EC 1.5.1.-, 1.5.1.43), encoded by CNGHJF_02000.
- H+ + (2S)-2-amino-5-[(3-aminopropyl)amino]pentanoate → CO2 + Spermidine in the cytosol. carboxyspermidine carboxy-lyase (spermidine-forming) (EC 4.1.1.-, 4.1.1.96), encoded by CNGHJF_02005.
- H2O + N-Acetylornithine ⇌ Acetate + Ornithine in the cytosol. N2-Acetyl-L-ornithine amidohydrolase (EC 3.5.1.14, 3.5.1.16), encoded by CNGHJF_16520 or CNGHJF_07765.
- H2O + N-Acetyl-L-citrulline ⇌ Acetate + Citrulline in the cytosol. N-acetyl-L-citrulline amidohydrolase (EC 3.5.1.16), encoded by CNGHJF_16520 or CNGHJF_07765.
- Ornithine + Carbamoylphosphate → Phosphate + H+ + Citrulline in the cytosol. Carbamoyl-phosphate:L-ornithine carbamoyltransferase (EC 2.1.3.3), encoded by CNGHJF_12700.
- ATP + N-Acetyl-L-glutamate ⇌ ADP + n-acetylglutamyl-phosphate in the cytosol. ATP:N-acetyl-L-glutamate 5-phosphotransferase (EC 2.7.2.8), encoded by CNGHJF_16575 or CNGHJF_16575.
- NADPH + H+ + n-acetylglutamyl-phosphate → NADP + Phosphate + 2-Acetamido-5-oxopentanoate in the cytosol. N-acetyl-L-glutamate-5-semialdehyde:NADP+ 5-oxidoreductase (phosphrylating) (EC 1.2.1.38), encoded by CNGHJF_16595.
- L-Arginine + H+ → CO2 + Agmatine in the cytosol. L-arginine carboxy-lyase (agmatine-forming) (EC 4.1.1.19), encoded by CNGHJF_00145 or CNGHJF_01990.
- H2O + Agmatine → NH3 + N-Carbamoylputrescine in the cytosol. Agmatine iminohydrolase (EC 3.5.3.12), encoded by CNGHJF_02010.
- H2O + 2 H+ + N-Carbamoylputrescine → CO2 + NH3 + Putrescine in the cytosol. N-Carbamoylputrescine amidohydrolase (EC 3.5.1.53), encoded by CNGHJF_02015.
- Phosphocreatine → Phosphate + Creatinine in the cytosol. rxn05129, no gene assigned.
- H2O + H+ + Creatinine ⇌ NH3 + N-Methylhydantoin in the cytosol. Creatinine iminohydrolase (EC 3.5.4.1, 3.5.4.21), encoded by CNGHJF_00270.